Fluorobenzoate degradation in Amycolicicoccus subflavus (strain DSM 45089 / DQS3-9A1)
Subsystem of Path2Models BMID000000141619, a genome-scale metabolic model of Amycolicicoccus subflavus (strain DSM 45089 / DQS3-9A1). It holds 2 reactions and 3 genes.
The model assigns no subsystems; reactions are grouped by the KEGG pathway of their KEGG reaction, so a group may be only a fragment of its pathway. Arrows are two-way because the pipeline did not curate directions.

- H2O + 4-Fluoromuconolactone ⇌ 2 H(+) + maleylacetate + fluoride in the intracellular. 4-fluoromuconolactone lactonohydrolase (EC 3.1.1.45), encoded by AS9A_0180 or AS9A_0666 or AS9A_1739.
- H2O + 5-Fluoromuconolactone ⇌ 2 H(+) + maleylacetate + fluoride in the intracellular. 5-fluoromuconolactone lactonohydrolase (EC 3.1.1.45), encoded by AS9A_0180 or AS9A_0666 or AS9A_1739.